Clostridium difficile R20291 (klfurtado/2024_Cdiff_Mucus_Paper): Folate biosynthesis
Organism: Clostridioides difficile R20291
6 reactions and 8 genes.
The model file names no subsystems; reactions are grouped by the subsystem or pathway that their identifiers have in BiGG, VMH, KEGG or MetaCyc, so a group may be only a fragment of its pathway.

reaction | equation | compartment | EC | gene rule | PMID
chorismate:L-glutamine aminotransferase | L-Glutamine + Chorismate => L-Glutamate + ADC | cytosol | 2.6.1.85 | 645463.3.peg.1372 or 645463.3.peg.1373 | -
7,8-dihydropteroate:L-glutamate ligase (ADP-forming) | ATP + L-Glutamate + Dihydropteroate => ADP + Phosphate + H+ + Dihydrofolate | cytosol | 6.3.2.12, 6.3.2.17 | 645463.3.peg.3304 and 645463.3.peg.3304 | -
4-amino-4-deoxychorismate pyruvate-lyase | ADC => Pyruvate + H+ + ABEE | cytosol | 4.1.3.38 | 645463.3.peg.1374 | -
2-amino-4-hydroxy-6-hydroxymethyl-7,8-dihydropteridine:4-aminobenzoate 2-amino-4-hydroxydihydropteridine-6-methenyltransferase | ABEE + 6-hydroxymethyl dihydropterin => H2O + Dihydropteroate | cytosol | 2.5.1.15 | 645463.3.peg.1377 or 645463.3.peg.1843 | -
2-Amino-4-hydroxy-6-(erythro-1,2,3-trihydroxypropyl) dihydropteridine triphosphate phosphohydrolase (alkaline optimum) | 3 H2O + 7,8-Dihydroneopterin 3'-triphosphate => 3 Phosphate + 3 H+ + Dihydroneopterin | cytosol | 3.1.3.1 | 645463.3.peg.1376 | -
2-amino-4-hydroxy-6-(D-erythro-1,2,3-trihydroxypropyl)-7,8-dihydropteridine glycolaldehyde-lyase | Dihydroneopterin => Glycolaldehyde + 6-hydroxymethyl dihydropterin | cytosol | 4.1.2.25 | 645463.3.peg.1378 | -